A KEGG organism pathway
Organism: Lactobacillus helveticus R0052 (Prokaryotes > Bacteria > Bacilli > Lactobacillus)
Derived from the reference map by orthology, which does not show that the pathway is active here.

[Reaction sequence 1 (genes listed for only part of it)]
Step 1: CO2 + D-Ribulose 1,5-bisphosphate => 3-Phospho-D-glycerate. Reaction R00024. No gene is listed for this step.
Step 2: 3-Phospho-D-glycerate => 3-Phospho-D-glyceroyl phosphate. ATP + 3-Phospho-D-glycerate <=> ADP + 3-Phospho-D-glyceroyl phosphate (R01512, EC 2.7.2.3). Catalysed by phosphoglycerate kinase: pgk (R0052_08195).
Step 3: 3-Phospho-D-glyceroyl phosphate => D-Glyceraldehyde 3-phosphate. D-Glyceraldehyde 3-phosphate + Orthophosphate + NAD+ <=> 3-Phospho-D-glyceroyl phosphate + NADH + H+ (R01061, EC 1.2.1.12). Catalysed by glyceraldehyde 3-phosphate dehydrogenase (phosphorylating): R0052_08200.
Step 4: D-Glyceraldehyde 3-phosphate <=> Glycerone phosphate (R01015, EC 5.3.1.1). Catalysed by triosephosphate isomerase (TIM): tpiA (R0052_08190).
Step 5: D-Glyceraldehyde 3-phosphate + Glycerone phosphate => D-Fructose 1,6-bisphosphate. D-Fructose 1,6-bisphosphate <=> Glycerone phosphate + D-Glyceraldehyde 3-phosphate (R01068, EC 4.1.2.13). Catalysed by fructose-bisphosphate aldolase, class II: R0052_02885.
Step 6: D-Fructose 1,6-bisphosphate => D-Fructose 6-phosphate. Reaction R00762. No gene is listed for this step.
Step 7: D-Fructose 6-phosphate + D-Glyceraldehyde 3-phosphate => D-Erythrose 4-phosphate + D-Xylulose 5-phosphate. Reaction R01067. No gene is listed for this step.
Step 8: D-Erythrose 4-phosphate + Glycerone phosphate => Sedoheptulose 1,7-bisphosphate. Sedoheptulose 1,7-bisphosphate <=> Glycerone phosphate + D-Erythrose 4-phosphate (R01829, EC 4.1.2.13). Catalysed by fructose-bisphosphate aldolase, class II: R0052_02885.
Step 9: From the product of step 7: D-Erythrose 4-phosphate + D-Fructose 6-phosphate => Sedoheptulose 7-phosphate + D-Glyceraldehyde 3-phosphate. Reaction R08575. No gene is listed for this step.
Step 10: From the product of step 8: Sedoheptulose 1,7-bisphosphate => Sedoheptulose 7-phosphate. Reaction R01845. No gene is listed for this step.
Step 11: Sedoheptulose 7-phosphate + D-Glyceraldehyde 3-phosphate => D-Ribose 5-phosphate + D-Xylulose 5-phosphate. Reaction R01641. No gene is listed for this step.
Step 12: D-Ribose 5-phosphate <=> D-Ribulose 5-phosphate (R01056, EC 5.3.1.6). Catalysed by ribose 5-phosphate isomerase A: R0052_08855.
Step 13: From the product of step 11: D-Xylulose 5-phosphate => D-Ribulose 5-phosphate. D-Ribulose 5-phosphate <=> D-Xylulose 5-phosphate (R01529, EC 5.1.3.1). Catalysed by ribulose-phosphate 3-epimerase: R0052_04490.
Step 14: D-Ribulose 5-phosphate => D-Ribulose 1,5-bisphosphate. Reaction R01523. No gene is listed for this step.

[Reaction sequence 2 (genes listed for only part of it)]
Step 1: Phosphoenolpyruvate => Oxaloacetate. Orthophosphate + Oxaloacetate <=> H2O + Phosphoenolpyruvate + CO2 (R00345, EC 4.1.1.31). Catalysed by phosphoenolpyruvate carboxylase: R0052_05745.
Step 2: Oxaloacetate <=> L-Aspartate. Reaction R00355. No gene is listed for this step.
Step 3: L-Aspartate <=> Oxaloacetate. Reaction R00355. No gene is listed for this step.
Step 4: Oxaloacetate => Phosphoenolpyruvate. ATP + Oxaloacetate <=> ADP + Phosphoenolpyruvate + CO2 (R00341, EC 4.1.1.49). Catalysed by phosphoenolpyruvate carboxykinase (ATP): R0052_09390.

The pathway described above: Carbon fixation in photosynthetic organisms - Lactobacillus helveticus R0052
KEGG pathway lhr00710
Class: Metabolism > Energy metabolism
